One subsystem of 72759.16 (emmamglass/PATHGENN), a genome-scale metabolic model of Staphylococcus aureus: 33 reactions and 40 genes.
The model file names no subsystems; reactions are grouped by the subsystem or pathway that their identifiers have in BiGG, VMH, KEGG or MetaCyc, so a group may be only a fragment of its pathway.
Gene identifiers with a prefix, such as bac:BamMC406_5161, appear to be sequence matches in KEGG and can belong to other species.

- O2 + gamma-L-Glutamylputrescine + H2O => gamma-glutamyl-gamma-butyraldehyde + NH3 + H2O2 in the cytosol. rxn05124 (EC 1.4.3.-, 1.4.3.M3), encoded by bac:BamMC406_5161.
- N4-Acetylaminobutanal + H2O + NAD <=> 4-Acetamidobutanoate + NADH + 2 H+ in the cytosol. N4-Acetylaminobutanal:NAD+ oxidoreductase (EC 1.2.1.3), encoded by sau:SA1924 or sau:SA0162 or sau:SA1736.
- 4-Aminobutanal + H2O + NADP <=> GABA + NADPH + 2 H+ in the cytosol. 4-Aminobutyraldehyde:NAD+ oxidoreductase (EC 1.2.1.3), encoded by sau:SA1924 or sau:SA0162 or sau:SA1736.
- H2O + NAD + 4-Aminobutanal <=> NADH + 2 H+ + GABA in the cytosol. 1-pyrroline dehydrogenase (EC 1.2.1.-, 1.2.1.19, 1.2.1.3), encoded by sau:SA1924 or sau:SA0162 or sau:SA1736.
- 4-Guanidinobutanamide + H2O => 4-Guanidinobutanoate + NH3 in the cytosol. 4-Guanidinobutanamide amidohydrolase (EC 3.5.1.4), encoded by lagg:B0E33_10030 or vei:Veis_0353.
- ATP + L-Arginine <=> Phosphoarginine + ADP + H+ in the cytosol. Atp:L-Arginine Nomega-Phosphotransferase (EC 2.7.3.3), encoded by alp:LPB137_00180.
- trans-4-Hydroxy-L-proline + NAD <=> 3-Hydroxy-L-1-pyrroline-5-carboxylate + NADH + 2 H+ in the cytosol. HPROa (EC 1.5.1.2), encoded by fpla:A4U99_07255 or sau:SA1334 or aka:TKWG_11425.
- NADP + trans-4-Hydroxy-L-proline <=> NADPH + 2 H+ + 3-Hydroxy-L-1-pyrroline-5-carboxylate in the cytosol. L-hydroxyproline dehydrogenase (NADP) (EC 1.5.1.2), encoded by fpla:A4U99_07255 or sau:SA1334 or aka:TKWG_11425.
- (2S,4R)-2-amino-4-hydroxypentanedioate + 2-Oxoglutarate <=> (2R)-2-hydroxy-4-oxopentanedioate + L-Glutamate in the cytosol. L-erythro-4-Hydroxyglutamate:2-oxoglutarate aminotransferase (EC 2.6.1.1, 2.6.1.23), encoded by tphg:FUT81_09625.
- Acetyl-CoA + L-Glutamate => N-Acetyl-L-glutamate + CoA + H+ in the cytosol. Amino-Acid N-Acetyltransferase (EC 2.3.1.1), encoded by psuu:Psuf_024680 or sau:SA0177 or rhoz:GXP67_11135.
- N-Acetylornithine + L-Glutamate <=> Ornithine + N-Acetyl-L-glutamate in the cytosol. 2-N-acetyl-L-ornithine:L-glutamate N-acetyltransferase (EC 2.3.1.35), encoded by sau:SA0177.
- Ornithine + Carbamoylphosphate => Citrulline + Phosphate + H+ in the cytosol. Carbamoyl-phosphate:L-ornithine carbamoyltransferase (EC 2.1.3.3), encoded by sau:SA1012 or sau:SA2427.
- 2 N-(omega)-Hydroxyarginine + NADPH + 2 O2 <=> 2 H2O + NADP + H+ + 2 Citrulline + 2 NO in the cytosol. N-(omega)-Hydroxyarginine,NADPH:oxygen oxidoreductase(nitric-oxide-forming) (EC 1.14.13.165, 1.14.13.39), encoded by toq:HCG51_05865.
- 2-Oxoglutarate + Ornithine <=> L-Glutamate5-semialdehyde + L-Glutamate in the cytosol. L-Ornithine:2-oxo-acid aminotransferase (EC 2.6.1.13), encoded by sau:SA0179 or sau:SA0818.
- H2O + NAD + L-Glutamate5-semialdehyde <=> NADH + L-Glutamate + 2 H+ in the cytosol. L-Glutamate 5-semialdehyde:NAD+ oxidoreductase (EC 1.2.1.88, 1.5.1.12), encoded by let:O77CONTIG1_03057 or sau:SA2341.
- Ornithine => L-Proline + NH3 in the cytosol. L-Ornithine Ammonia-Lyase (Cyclizing; L-Proline-Forming) (EC 4.3.1.12), encoded by car:cauri_1343.
- L-Proline + NADP <=> NADPH + 2 H+ + 1-Pyrroline-5-carboxylate in the cytosol. 1-pyrroline-5-carboxylate reductase (EC 1.5.1.2), encoded by fpla:A4U99_07255 or sau:SA1334 or aka:TKWG_11425.
- NAD + L-Proline <=> NADH + 2 H+ + 1-Pyrroline-5-carboxylate in the cytosol. 1-pyrroline-5-carboxylate reductase (EC 1.5.1.2), encoded by fpla:A4U99_07255 or sau:SA1334 or aka:TKWG_11425.
- L-Proline => D-Proline in the cytosol. Proline Racemase (EC 5.1.1.4), encoded by hdi:HDIA_0807.
- H2O + L-Arginine <=> Ornithine + Urea in the cytosol. ARGINASE-RXN (EC 3.5.3.1), encoded by sau:SA1968.
- ATP + Urea + H2CO3 <=> ADP + Phosphate + H+ + Allophanate in the cytosol. Urea:carbon-dioxide ligase (ADP-forming) (EC 6.3.4.6), encoded by thw:BMG03_12635.
- Allophanate + H2O + 3 H+ => 2 CO2 + 2 NH3 in the cytosol. Urea-1-carboxylate amidohydrolase (EC 3.5.1.54), encoded by psb:Psyr_2720 or acb:A1S_1269 or ndp:E2C04_14660 or rle:pRL100433.
- ATP + N-Acetyl-L-glutamate <=> ADP + n-acetylglutamyl-phosphate in the cytosol. ACETYLGLUTKIN-RXN (EC 2.7.2.8), encoded by sau:SA0176.
- n-acetylglutamyl-phosphate + NADPH + H+ <=> 2-Acetamido-5-oxopentanoate + NADP + Phosphate in the cytosol. N-Acetyl-G-Glutamyl-Phosphate Reductase, Irreversible, Mitochondrial (EC 1.2.1.38), encoded by saut:SAI1T1_2001340.
- 3 NADPH + 4 O2 + 2 L-Arginine + H+ => 2 NO + 4 H2O + 3 NADP + 2 Citrulline in the cytosol. L-Arginine,NADPH:oxygen oxidoreductase (nitric-oxide-forming) (EC 1.14.13.39), encoded by toq:HCG51_05865.
- NADPH + O2 + L-Arginine + H+ => H2O + NADP + N-(omega)-Hydroxyarginine in the cytosol. L-Arginine,Nadph:Oxygen Oxidoreductase (N-(Omega)-Hydroxyarginine-Forming) (EC 1.14.13.39), encoded by toq:HCG51_05865.
- Creatinine + H2O <=> Creatine in the cytosol. Creatinine amidohydrolase (EC 3.5.2.10), encoded by crs:FQB35_12790.
- L-Arginine + H+ <=> Agmatine + CO2 in the cytosol. ARGDC (EC 4.1.1.19), encoded by spor:SporoP33_09465.
- Putrescine + Acetyl-CoA => N-Acetylputrescine + CoA + H+ in the cytosol. Acetyl-Coa:Putrescine N-Acetyltransferase (EC 2.3.1.57), encoded by osi:DLJ48_06215 or bamn:BASU_0552 or bcu:BCAH820_3210 or ssp:SSP1903.
- H2O + L-Arginine => NH3 + Citrulline in the cytosol. ARGININE-DEIMINASE-RXN (EC 3.5.3.6), encoded by sau:SA2428.
- D-Aspartate + 4-Hydroxy-2-oxoglutarate <=> Oxaloacetate + 4-Hydroxy-L-glutamate in the cytosol. D-Aspartate:2-oxoglutarate aminotransferase (EC 2.6.1.21), encoded by sau:SA1571.
- 4-Hydroxy-L-glutamate + NADH + 2 H+ <=> L-4-Hydroxyglutamatesemialdehyde + H2O + NAD in the cytosol. L-erythro-4-Hydroxyglutamate:NAD+ oxidoreductase (EC 1.5.1.12, 1.5.99.8), encoded by let:O77CONTIG1_03057 or sau:SA2341.
- H2O + H+ + Creatinine <=> N-Methylhydantoin + NH3 in the cytosol. Creatinine iminohydrolase (EC 3.5.4.1, 3.5.4.21), encoded by sfa:Sfla_2548.

Genes: sau:SA1012, sau:SA2427, bac:BamMC406_5161, psuu:Psuf_024680, sau:SA0177, rhoz:GXP67_11135, sau:SA0179, sau:SA0818, sau:SA1924, sau:SA0162, sau:SA1736, lagg:B0E33_10030, vei:Veis_0353, let:O77CONTIG1_03057, sau:SA2341, alp:LPB137_00180, psb:Psyr_2720, acb:A1S_1269, ndp:E2C04_14660, rle:pRL100433, fpla:A4U99_07255, sau:SA1334, aka:TKWG_11425, tphg:FUT81_09625, hdi:HDIA_0807, toq:HCG51_05865, crs:FQB35_12790, spor:SporoP33_09465, osi:DLJ48_06215, bamn:BASU_0552, bcu:BCAH820_3210, ssp:SSP1903, car:cauri_1343, sau:SA2428, saut:SAI1T1_2001340, sau:SA1968, sau:SA1571, sau:SA0176, sfa:Sfla_2548, thw:BMG03_12635

Subsystem: Arginine and proline metabolism